EMBL GEMs Bifidobacterium gallinarum LMG 11586, a genome-scale metabolic model of Bifidobacterium gallinarum LMG 11586: subsystems with one or two reactions
The model file names no subsystems; reactions are grouped by the subsystem or pathway that their identifiers have in BiGG, VMH, KEGG or MetaCyc, so a group may be only a fragment of its pathway.

PHAs Metabolism
- (R)-3-Hydroxydodecanoyl-[acyl-carrier protein] + Coenzyme A ⇌ Acyl carrier protein + (R)-3-Hydroxydodecanoyl-CoA in the cytosol. 3 Hydroxyacyl ACPCoA Transacylase, no gene assigned.
- 3-Oxododecanoyl-CoA + H+ + Nicotinamide adenine dinucleotide phosphate - reduced ⇌ Nicotinamide adenine dinucleotide phosphate + (R)-3-Hydroxydodecanoyl-CoA in the cytosol. R  Hydroxyacyl CoANADP oxidoreductase, no gene assigned.

Pentose and glucuronate interconversions
- 2 H2O + Alpha-L-Arabinan (3 subunits) → 3 L-Arabinose in the extracellular space. Alpha-N-arabinofuranosidase, encoded by WP_081929486.1.

Aminosugars metabolism
- N-Acetyl-D-glucosamine 6-phosphate ⇌ N-Acetyl-D-glucosamine 1-phosphate in the cytosol. Phosphoacetylglucosamine mutase (EC 5.4.2.3), encoded by WP_033506709.1.

Nucleotide Metabolism
- AMP + Inorganic triphosphate ⇌ ADP + Diphosphate in the cytosol. Adenylate kinase (Inorganic triphosphate) (EC 2.7.4.3), encoded by WP_033505225.1.
- ATP + Ammonium + UTP → ADP + CTP + 2 H+ + Phosphate in the cytosol. CTP synthase  NH3 (EC 6.3.4.2), encoded by WP_033507466.1.

Nucleotides
- DAMP + DATP ⇌ 2 DADP in the cytosol. Adenylate kinase (d form), no gene assigned.

Purine metabolism (De novo)
- 5-amino-1-(5-phospho-D-ribosyl)imidazole + ATP + CO2 + H2O → 5-amino-1-(5-phospho-D-ribosyl)imidazole-4-carboxylate + ADP + 2 H+ + Phosphate in the cytosol. Phosphoribosylaminoimidazole carboxylase  ATP dependent, encoded by WP_033506417.1 and WP_033506419.1.

Glycerolipid metabolism
- D-Glyceraldehyde + H+ + Nicotinamide adenine dinucleotide phosphate - reduced → Glycerol + Nicotinamide adenine dinucleotide phosphate in the cytosol. Alcohol dehydrogenase  glycerol  NADP (EC 1.1.1.72), encoded by WP_033505328.1 or WP_033507093.1.
- D-Glyceraldehyde + H2O + Nicotinamide adenine dinucleotide → (R)-Glycerate + 2 H+ + Nicotinamide adenine dinucleotide - reduced in the cytosol. D-Glyceraldehyde dehydrogenase (EC 1.2.1.3), encoded by WP_033506427.1.

ATP-driven transport
- ATP [cytosol] + H2O [cytosol] + L-Arginine [extracellular space] → ADP [cytosol] + L-Arginine [cytosol] + H+ [cytosol] + Phosphate [cytosol]. L-arginine transport via ABC system (EC 3.6.3.21), encoded by WP_033505204.1 and WP_033505205.1 and WP_033505207.1.

Starch and sucrose metabolism
- H2O + Cellobiose → 2 D-Glucose in the cytosol. Beta-glucosidase (EC 3.2.1.74), encoded by WP_033506751.1 or WP_033506761.1.
- H2O + Maltose → 2 D-Glucose in the cytosol. Alpha glucosidase (EC 3.2.1.20), encoded by WP_033507016.1 or WP_033507969.1 or WP_034259896.1.

Aromatic Compound degradation
- Coenzyme A + 4 H+ + O-Succinylbenzoyl-CoA ⇌ Succinyl-CoA + Benzoyl-CoA in the cytosol. Benzoylsuccinyl-CoA thiolase, no gene assigned.
- 4 H+ + Succinyl-CoA + Benzoate ⇌ Succinate + Benzoyl-CoA in the cytosol. Succinyl:benzoate CoA transferase, no gene assigned.

Oxidative Phosphorylation
- ATP [cytosol] + H2O [cytosol] + Calcium [extracellular space] → ADP [cytosol] + Calcium [cytosol] + H+ [cytosol] + Phosphate [cytosol]. Calcium transport via ABC system (EC 3.6.3.8), encoded by WP_033506259.1 or WP_033507641.1.
- H+ + Nicotinamide adenine dinucleotide phosphate - reduced + Oxidized thioredoxin → Nicotinamide adenine dinucleotide phosphate + Reduced thioredoxin in the cytosol. Thioredoxin reductase (NADPH) (EC 1.8.1.9), encoded by WP_033506655.1 or WP_033507665.1 or WP_033507767.1.

Pyrimidine metabolism
- CTP + H+ + H2O → Ammonium + UTP in the cytosol. DCTP deaminase (EC 3.5.4.13), encoded by WP_033507640.1.

Purine metabolism
- ATP + Deoxyguanosine → ADP + DGMP + H+ in the cytosol. Deoxyguanosine kinase (EC 2.7.1.113, 2.7.1.145, 2.7.1.74), no gene assigned.

Folate biosynthesis
- Dihydroneopterin → Glycolaldehyde + 2 Amino 4 hydroxy 6 hydroxymethyl 7 8 dihydropteridine in the cytosol. Dihydroneopterin aldolase, no gene assigned.
- 4-Aminobenzoate + 2 Amino 4 hydroxy 6 hydroxymethyl 7 8 dihydropteridine → Dihydropteroate + H2O in the cytosol. Dihydropteroate synthase, no gene assigned.

Fatty acid activation
- ATP + Coenzyme A + Hexadecanoate (n-C16:0) → AMP + Palmitoyl-CoA (n-C16:0CoA) + Diphosphate in the cytosol. Fatty acid  CoA ligase  hexadecanoate (EC 6.2.1.3), encoded by WP_033505741.1 or WP_033507243.1.
- ATP + Coenzyme A + Octanoate (n-C8:0) → AMP + Octanoyl-CoA (n-C8:0CoA) + Diphosphate in the cytosol. Fatty-acid--CoA ligase (octanoate) (EC 6.2.1.3), no gene assigned.

Galactose metabolism
- Alpha-D-Galactose 1-phosphate + H+ + UTP ⇌ Diphosphate + UDPgalactose in the cytosol. Galactose 1 phosphate uridylyltransferase (EC 2.7.7.64), encoded by WP_033506789.1.
- H2O + Raffinose → D-Galactose + Sucrose in the cytosol. Raffinose galactohydrolase (EC 3.2.1.22), encoded by WP_033507760.1.

Glucan Metabolism
- 3 H2O + Beta-1,3/1,4-glucan (Barley, n=4, Glc beta1->3,4 Glc) → 4 D-Glucose in the cytosol. Glucan hydrolysis by beta-1,4- and beta-1,3 glucosidase, encoded by WP_033506751.1 or WP_033506761.1.
- 5 H2O + Beta-1,3/1,4-glucan (Barley, n=6, Glc beta1->3,4 Glc) → 6 D-Glucose in the cytosol. Glucan hydrolysis by beta-1,4- and beta-1,3 glucosidase, encoded by WP_033506751.1 or WP_033506761.1.

Putative Transporters
- 4-Aminobutanoate [cytosol] + L-Glutamate [extracellular space] ⇌ L-Glutamate [cytosol] + 4-Aminobutanoate [extracellular space]. 4-aminobutyrate/glutamate antiport, encoded by WP_081929618.1.

DGLU transport
- H+ [extracellular space] + D-Glutamate [extracellular space] → D-Glutamate [cytosol] + H+ [cytosol]. D glutamate transport in via proton symport, no gene assigned.

Glutamate metabolism
- L-Glutamate + H2O + Nicotinamide adenine dinucleotide phosphate ⇌ 2-Oxoglutarate + H+ + Nicotinamide adenine dinucleotide phosphate - reduced + Ammonium in the cytosol. Glutamate dehydrogenase (NADP) (EC 1.4.1.4), encoded by WP_033507778.1.
- 2-Oxoglutarate + L-Glutamine + H+ + Nicotinamide adenine dinucleotide phosphate - reduced → 2 L-Glutamate + Nicotinamide adenine dinucleotide phosphate in the cytosol. Glutamate synthase (NADPH) (EC 1.4.1.13), encoded by WP_033507410.1 and WP_033507412.1.

Glyoxylate Metabolism
- ATP + (R)-Glycerate → 3-Phospho-D-glycerate + ADP + H+ in the cytosol. Glycerate kinase (EC 2.7.1.31), encoded by WP_033505892.1.

Glyoxylate and dicarboxylate metabolism
- Glycolate + O2 → Glyoxylate + Hydrogen peroxide in the cytosol. Glycolate oxidase (EC 1.1.3.15), no gene assigned.
- Glyoxylate + L-Serine ⇌ Glycine + Hydroxypyruvate in the cytosol. Serine-glyoxilate aminotransferase (EC 2.6.1.45), encoded by WP_081929480.1.

Calvin cycle/Pentose phosphate pathway
- (R)-S-Lactoylglutathione ⇌ Reduced glutathione + Methylglyoxal in the cytosol. Glyoxalase I; Ni-dependent (EC 4.4.1.5), no gene assigned.

Tyrosine metabolism
- 2-Hydroxyhepta-2-4-dienedioate ⇌ 2-Oxohept-3-ene-1,7-dioate in the cytosol. 2-hydroxyhepta-2,4-diene-1,7-dioate isomerase, encoded by WP_033507153.1.

Glycine, serine, alanine, and threonine metabolism
- L-Homoserine + Nicotinamide adenine dinucleotide ⇌ L-Aspartate 4-semialdehyde + H+ + Nicotinamide adenine dinucleotide - reduced in the cytosol. HSDx (EC 1.1.1.3), encoded by WP_033507229.1.
- L-Threonine → Acetaldehyde + Glycine in the cytosol. Threonine aldolase (EC 4.1.2.5), encoded by WP_033506448.1.

Energy Metabolism
- 2 H2 + Nicotinamide adenine dinucleotide phosphate + Ferredoxin (oxidized form 4:2) ⇌ 3 H+ + Nicotinamide adenine dinucleotide phosphate - reduced + Ferredoxin (reduced form 4:2) in the cytosol. Ferredoxin NADPH linked hydrogenase, no gene assigned.

Central Metabolism
- Myo-Inositol + Nicotinamide adenine dinucleotide → H+ + Nicotinamide adenine dinucleotide - reduced + 2-Inosose in the cytosol. Inositol 2-dehydrogenase (EC 1.1.1.18), encoded by WP_033506728.1.

Laminarine Metabolism
- H2O + Laminaribiose → 2 D-Glucose in the cytosol. Laminaribiase, encoded by WP_033506751.1 or WP_033506761.1.

Inositol phosphate metabolism
- D-Glucose 6-phosphate → 1D-myo-Inositol 1-phosphate in the cytosol. Myo Inositol 1 phosphate synthase (EC 5.5.1.4), encoded by WP_033505465.1.

Wood Ljungadhl Pathway
- H+ + 5,10-Methylenetetrahydrofolate + 2 Nicotinamide adenine dinucleotide - reduced + Ferredoxin (oxidized form 4:2) ⇌ 5-Methyltetrahydrofolate + 2 Nicotinamide adenine dinucleotide + Ferredoxin (reduced form 4:2) in the cytosol. 5,10-methylenetetrahydrofolate reductase (Ferredoxin) Electron bifurcating, no gene assigned.

NAD Metabolism
- ATP + Deamino-NAD+ + L-Glutamine + H2O → AMP + L-Glutamate + H+ + Nicotinamide adenine dinucleotide + Diphosphate in the cytosol. Nicotinate-mononucleotide adenylyltransferase (EC 6.3.5.1), encoded by WP_033506072.1.

Nicotinate and nicotinamide metabolism
- H+ + Nicotinate + 5-Phospho-alpha-D-ribose 1-diphosphate → Nicotinate D-ribonucleotide + Diphosphate in the cytosol. NAPRTase (EC 2.4.2.11), encoded by WP_033505382.1.

Channel-type facilitator
- Nitrite [cytosol] → Nitrite [extracellular space]. Nitrite transport, extracellular, no gene assigned.

Biomass and maintenance functions
- ATP + H2O → ADP + H+ + Phosphate in the cytosol. Nucleoside-triphosphatase (ATP) (EC 3.6.4.9), encoded by WP_033507028.1 or WP_051917098.1.
- ATP + H2O → ADP + H+ + Phosphate in the cytosol. ATP maintenance requirement (EC 3.6.1.15, 3.6.1.3, 3.6.1.5), spontaneous (no gene).

Nitrite metabolism
- Nitrate + Reduced thioredoxin → H2O + Nitrite + Oxidized thioredoxin in the cytosol. NTRARz, encoded by ahpC.

Amino Acid Metabolism
- Glyceraldehyde 3-phosphate + L-Glutamine + Alpha-D-Ribose 5-phosphate → L-Glutamate + H+ + 3 H2O + Phosphate + Pyridoxal 5'-phosphate in the cytosol. Pyridoxal-5-phosphate synthase, no gene assigned.
- N2-Acetyl-L-ornithine + L-Glutamate ⇌ N-Acetyl-L-glutamate + Ornithine in the cytosol. Ornithine transacetylase (EC 2.3.1.35), encoded by WP_033505846.1.

Amino acids and related molecules
- N2-Acetyl-L-ornithine + L-Glutamate ⇌ N-Acetyl-L-glutamate + L Ornithine in the cytosol. Ornithine transacetylase (EC 2.3.1.35), no gene assigned.

Sulfur metabolism
- H2O + 3'-Phosphoadenylyl sulfate → 2 H+ + Adenosine 3',5'-bisphosphate + Sulfate in the cytosol. PAPSSH (EC 3.6.2.2), no gene assigned.

TCA cycle
- ATP + Bicarbonate + Pyruvate → ADP + H+ + Oxaloacetate + Phosphate in the cytosol. Pyruvate carboxylase (EC 6.4.1.1), encoded by WP_033506058.1.
- Nicotinamide adenine dinucleotide + Dihydrolipoamide → H+ + Nicotinamide adenine dinucleotide - reduced + Lipoamide in the cytosol. Pyruvate dehydrogenase (dihydrolipoamide dehydrogenase) reversible (EC 1.8.1.4), encoded by WP_033505864.1.

Gluconeogenesis
- H+ + Pyruvate + Lipoamide → CO2 + S-Acetyldihydrolipoamide in the cytosol. Pyruvate dehydrogenase (lipoamide) (EC 1.2.4.1), no gene assigned.
- Coenzyme A + S-Acetyldihydrolipoamide ⇌ Acetyl-CoA + Dihydrolipoamide in the cytosol. Pyruvate dehydrogenase (dihydrolipoamide) reversible (EC 2.3.1.12), no gene assigned.

Respiration
- ATP + Diphosphate → ADP + Inorganic triphosphate in the cytosol. Polyphosphate kinase, encoded by WP_033506530.1 or WP_033507068.1.
- ATP + Phosphate → ADP + Diphosphate in the cytosol. Polyphosphate kinase, encoded by WP_033506530.1.

CoA Biosynthesis
- D-4'-Phosphopantothenate + ATP + L-Cysteine → N-((R)-4-Phosphopantothenoyl)-L-cysteine + AMP + H+ + Diphosphate in the cytosol. 4'-Phosphopantothenate:L-cysteine ligase (EC 6.3.2.5), no gene assigned.

Nucleotides and nucleic acids
- ATP + 2-(Formamido)-N1-(5-phospho-D-ribosyl)acetamidine → ADP + 5-amino-1-(5-phospho-D-ribosyl)imidazole + H+ + Phosphate in the cytosol. Phosphoribosylaminoimidazole synthetase (EC 6.3.3.1), encoded by WP_033506431.1.

Starch metabolism
- 399 H2O + Pullulan (n=1200 repeat units, alpha-1,4 and alph-1,6 bounds) → 400 Maltotriose in the extracellular space. Pullulane hydrolysis by alpha-1,6 pullulanase and ?, encoded by WP_051917176.1.

Vitamin B6 metabolism
- O2 + Pyridoxine → Hydrogen peroxide + Pyridoxal in the cytosol. Pyridoxine oxidase (EC 1.4.3.5), no gene assigned.

Raffinose Metabolism
- H2O + Raffinose → D-Fructose + Melibiose in the cytosol. Raffinose hydrolyzing enzyme (EC 3.2.1.26), encoded by WP_033507830.1 or WP_051917008.1.

Alternate Carbon source
- H2O + Raffinose → D-Fructose + Melibiose in the periplasm. Raffinose hydrolase (EC 3.2.1.26), encoded by WP_033507830.1.

Fructose and mannose metabolism
- Nicotinamide adenine dinucleotide + D-Sorbitol → D-Fructose + H+ + Nicotinamide adenine dinucleotide - reduced in the cytosol. D sorbitol dehydrogenase  D fructose producing (EC 1.1.1.15), encoded by WP_081929293.1.

Lipopolysaccharide biosynthesis
- DTDP-L-rhamnose + Nicotinamide adenine dinucleotide phosphate ⇌ DTDP-4-dehydro-6-deoxy-L-mannose + H+ + Nicotinamide adenine dinucleotide phosphate - reduced in the cytosol. DTDP-4-dehydrorhamnose reductase (EC 1.1.1.133), encoded by WP_034259561.1.

Cofactor and Prosthetic Group Metabolism
- Hydrogen peroxide + Reduced thioredoxin → 2 H2O + Oxidized thioredoxin in the cytosol. Hydrogen peroxide reductase (thioredoxin) (EC 1.11.1.16), encoded by WP_033506655.1 and WP_033507323.1.

Thiamine metabolism
- H2O + Thiamin → 4-Amino-5-hydroxymethyl-2-methylpyrimidine + 4-Methyl-5-(2-hydroxyethyl)-thiazole + H+ in the cytosol. Thiaminase (EC 3.5.99.2), encoded by WP_051916990.1.